One subsystem of SRR9222241.asm1 (Gibbons-Lab/2021_microbiome_course_data), a genome-scale metabolic model of an organism or community that the file does not name: 6 reactions and 6 genes.
The model file names no subsystems; reactions are grouped by the subsystem or pathway that their identifiers have in BiGG, VMH, KEGG or MetaCyc, so a group may be only a fragment of its pathway.

- ATP [cytosol] + Fe(III)dicitrate [periplasm] + H2O [cytosol] => ADP [cytosol] + Fe(III)dicitrate [cytosol] + H+ [cytosol] + Phosphate [cytosol]. Iron transport from ferric dicitrate via ABC system  periplasm, encoded by (k79_113_48 and k79_113_49) or (k79_83_10 and k79_83_11) or (k79_83_11 and k79_83_9).
- 2 Citrate + Iron (Fe3+) <=> Fe(III)dicitrate in the cytosol. Ferric dicitrate chelation, spontaneous (no gene).
- Ferrypyoverdine P putida KT2440 specific [extracellular space] + H+ [periplasm] => Ferrypyoverdine P putida KT2440 specific [periplasm] + H+ [cytosol]. Ferrypioverdine  Pputida specific  Ton dependent transport, no gene assigned.
- 2 Ferrypyoverdine P putida KT2440 specific + Reduced pyrroloquinoline-quinone <=> 2 Fe2+ + 2 H+ + Pyrroloquinoline-quinone + 2 Pyoverdine P putida specific in the periplasm. Ferrypyoverdine  dissociation reduction  Pputida specific, no gene assigned.
- ATP [cytosol] + H2O [cytosol] + Pyoverdine P putida specific [periplasm] => ADP [cytosol] + H+ [cytosol] + Phosphate [cytosol] + Pyoverdine P putida specific [extracellular space]. Pyoverdine export system, encoded by k79_32_20.
- Iron (Fe3+) + Pyoverdine P putida specific <=> Ferrypyoverdine P putida KT2440 specific in the extracellular space. Ferripyoverdine complex formation  P putida KT2440 specific, spontaneous (no gene).

Subsystem: Iron uptake and metabolism